iJO1366 (opencobra/m_model_collection): Pentose phosphate pathway
Organism: Escherichia coli str. K-12 substr. MG1655
12 reactions and 15 genes.
The model file names no subsystems; reactions are grouped by the subsystem or pathway that their identifiers have in BiGG, VMH, KEGG or MetaCyc, so a group may be only a fragment of its pathway.

reaction | equation | compartment | EC | gene rule | PMID
glucose 6-phosphate dehydrogenase | D-Glucose 6-phosphate + NADP+ <-> NADPH + H+ + 6-phospho-D-glucono-1,5-lactone | cytoplasm | 1.1.1.363, 1.1.1.49 | zwf [b1852] | -
6-phosphogluconolactonase | H2O + 6-phospho-D-glucono-1,5-lactone -> H+ + 6-Phospho-D-gluconate | cytoplasm | 3.1.1.31 | pgl [b0767] | -
6-phosphogluconate dehydratase | 6-Phospho-D-gluconate -> H2O + 2-Dehydro-3-deoxy-D-gluconate 6-phosphate | cytoplasm | 4.2.1.12 | edd [b1851] | -
2-dehydro-3-deoxy-phosphogluconate aldolase | 2-Dehydro-3-deoxy-D-gluconate 6-phosphate -> Pyruvate + Glyceraldehyde 3-phosphate | cytoplasm | 4.1.2.14, 4.1.2.55 | eda [b1850] | -
transaldolase | Glyceraldehyde 3-phosphate + Sedoheptulose 7-phosphate <-> D-Erythrose 4-phosphate + D-Fructose 6-phosphate | cytoplasm | 2.2.1.2 | talA [b2464] or talB [b0008] | -
Sedoheptulose 1,7-bisphosphate D-glyceraldehyde-3-phosphate-lyase | Sedoheptulose 1,7-bisphosphate <-> D-Erythrose 4-phosphate + Dihydroxyacetone phosphate | cytoplasm | 4.1.2, 4.1.2.13 | fbaA [b2925] | -
transketolase | D-Erythrose 4-phosphate + D-Xylulose 5-phosphate <-> D-Fructose 6-phosphate + Glyceraldehyde 3-phosphate | cytoplasm | 2.2.1.1 | tktA [b2935] or tktB [b2465] | -
transketolase | alpha-D-Ribose 5-phosphate + D-Xylulose 5-phosphate <-> Sedoheptulose 7-phosphate + Glyceraldehyde 3-phosphate | cytoplasm | 2.2.1.1 | tktA [b2935] or tktB [b2465] | -
phosphofructokinase (s7p) | ATP + Sedoheptulose 7-phosphate -> Sedoheptulose 1,7-bisphosphate + H+ + ADP | cytoplasm | 2.7.1, 2.7.1.11 | pfkA [b3916] | -
phosphogluconate dehydrogenase | NADP+ + 6-Phospho-D-gluconate -> CO2 + NADPH + D-Ribulose 5-phosphate | cytoplasm | 1.1.1.351, 1.1.1.44 | gnd [b2029] | -
ribulose 5-phosphate 3-epimerase | D-Ribulose 5-phosphate <-> D-Xylulose 5-phosphate | cytoplasm | 5.1.3.1 | sgcE [b4301] or rpe [b3386] | -
ribose-5-phosphate isomerase | alpha-D-Ribose 5-phosphate <-> D-Ribulose 5-phosphate | cytoplasm | 5.3.1.6 | rpiA [b2914] or rpiB [b4090] | -